One subsystem of 675806.3 (emmamglass/ProbioticsAndWomensHealth), a genome-scale metabolic model of Vibrio mimicus MB451: 8 reactions and 27 genes.
The model file names no subsystems; reactions are grouped by the subsystem or pathway that their identifiers have in BiGG, VMH, KEGG or MetaCyc, so a group may be only a fragment of its pathway.
Gene identifiers with a prefix, such as nio:NITINOP_1277, appear to be sequence matches in KEGG and can belong to other species.

- Selenate + ATP ⇌ PPi + Adenylylselenate in the cytosol. ATP:selenate adenylyltransferase (EC 2.7.7.4), encoded by nio:NITINOP_1277 or vmi:AL543_07665 or sno:Snov_3279 or pmob:HG718_01310 or maqu:Maq22A_c18930 or run:DR864_19455 or gbm:Gbem_1629 or slac:SKTS_36270 or vmi:AL543_07660 or taz:TREAZ_1731 or mee:DA075_27050 or brk:CWS35_01960.
- Selenite + 3 NADPH + 4 H+ ⇌ Selenide + 3 H2O + 3 NADP in the cytosol. Hydrogen selenide:NADP+ oxidoreductase (EC 1.8.1.-, 1.8.1.9), encoded by hlc:CHINAEXTREME10590 or ipo:Ilyop_2474 or mcx:BN42_21394 or gtn:GTNG_2170 or mthn:4412656_02447 or vmi:AL543_15220 or chy:CHY_0560.
- H2O + ATP + Selenide ⇌ Selenophosphate + Phosphate + AMP + H+ in the cytosol. Selenide,Water Dikinase (EC 2.7.9.3), encoded by spiu:SPICUR_01395.
- Methylselenic acid + 2 NADPH + 3 H+ ⇌ Methaneselenol + 2 H2O + 2 NADP in the cytosol. methaneselenol:NADP+ oxidoreductase (EC 1.8.1.9), encoded by hlc:CHINAEXTREME10590 or ipo:Ilyop_2474 or mcx:BN42_21394 or gtn:GTNG_2170 or mthn:4412656_02447 or vmi:AL543_15220 or chy:CHY_0560.
- Selenomethionine + H2O ⇌ Methaneselenol + NH3 + 2-Oxobutyrate in the cytosol. Selenomethionine methanethiol-lyase (deaminating) (EC 4.4.1.1, 4.4.1.11), encoded by cbi:CLJ_B0032.
- O-Phosphorylhomoserine + Selenocysteine ⇌ Phosphate + Selenocystathionine in the cytosol. O-phosphorylhomoserine phosphate-lyase (adding selenocysteine) (EC 2.5.1.48), encoded by vmi:AL543_08255.
- Selenocystathionine + H2O ⇌ NH3 + Pyruvate + Selenohomocysteine in the cytosol. Selenocystathionine L-homocysteine-lyase (deaminating) (EC 4.4.1.8), encoded by vmi:AL543_17655.
- Selenohomocysteine + 5-Methyltetrahydropteroyltri-L-glutamate ⇌ Selenomethionine + Tetrahydropteroyltri-L-glutamate in the cytosol. 5-methyltetrahydropteroyltri-L-glutamate:L-selenohomocysteine Se-methyltransferase (EC 2.1.1.13, 2.1.1.14), encoded by vmi:AL543_00025 or vmi:AL543_11095 or vmi:AL543_17825 or daa:AKL17_2636.

Genes: nio:NITINOP_1277, vmi:AL543_07665, sno:Snov_3279, pmob:HG718_01310, maqu:Maq22A_c18930, run:DR864_19455, gbm:Gbem_1629, slac:SKTS_36270, vmi:AL543_07660, taz:TREAZ_1731, mee:DA075_27050, brk:CWS35_01960, vmi:AL543_00025, vmi:AL543_11095, vmi:AL543_17825, daa:AKL17_2636, hlc:CHINAEXTREME10590, ipo:Ilyop_2474, mcx:BN42_21394, gtn:GTNG_2170, mthn:4412656_02447, vmi:AL543_15220, chy:CHY_0560, vmi:AL543_17655, cbi:CLJ_B0032, spiu:SPICUR_01395, vmi:AL543_08255

Subsystem: Selenocompound metabolism